Pathway: Other glycan degradation - Bifidobacterium breve JCM 7019
KEGG pathway bbrc00511
Organism: Bifidobacterium breve JCM 7019 (Prokaryotes > Bacteria > Actinomycetota > Bifidobacterium)
Projected from a reference pathway through KEGG orthologs, so not all of it need apply to this organism.
Class: Metabolism > Glycan biosynthesis and metabolism

Genes
* B7019_0163: Sialidase A [K01186; EC 3.2.1.18]
* B7019_0010: Beta-galactosidase [K01190; EC 3.2.1.23]
* B7019_1720: Beta-galactosidase [K01190; EC 3.2.1.23]
* B7019_1217: Alpha-mannosidase [K01191; EC 3.2.1.24]
* B7019_1218: Alpha-mannosidase [K01191; EC 3.2.1.24]
* B7019_1219: Alpha-mannosidase [K01191; EC 3.2.1.24]
* B7019_0580: Beta-galactosidase [K01192; EC 3.2.1.25]
* B7019_1470: Hypothetical protein (Glycosyl hydrolases family 95) [K15923; EC 3.2.1.51]
* B7019_0849: O-Glycosyl hydrolases family 30, Glucosylceramidase [K01201; EC 3.2.1.45]
